Phospholipid Biosynthesis CL(i-19:0/17:0cycw7/19:0/19:0) (SMP0122208, PW123516)

Organism: Pseudomonas aeruginosa
Category: Metabolic
Propagated by homology from PW002007

Summary:
Phospholipids are membrane components in P. aeruginosa. All phospholipids contain sn-glycerol-3-phosphate esterified with fatty acids at the sn-1 and sn-2 positions. The reaction starts from a glycerone phosphate (dihydroxyacetone phosphate) produced in glycolysis. The glycerone phosphate is transformed into an sn-glycerol 3-phosphate (glycerol 3 phosphate) by NADPH-driven glycerol-3-phosphate dehydrogenase. sn-Glycerol 3-phosphate is transformed to a 1-acyl-sn-glycerol 3-phosphate (lysophosphatidic acid). This can be achieved by an sn-glycerol-3-phosphate acyltransferase that interacts either with a long-chain acyl-CoA or with an acyl-[acp]. The 1-acyl-sn-glycerol 3-phosphate is transformed into a 1,2-diacyl-sn-glycerol 3-phosphate (phosphatidic acid) through a 1-acylglycerol-3-phosphate O-acyltransferase. This compound is then converted into a CPD-diacylglycerol through a CTP phosphatidate cytididyltransferase. CPD-diacylglycerol can be transformed either into an L-1-phosphatidylserine or an L-1-phosphatidylglycerol-phosphate through a phosphatidylserine synthase or a phosphatidylglycerophosphate synthase, respectively. The L-1-phosphatidylserine transforms into L-1-phosphatidylethanolamine through a phosphatidylserine decarboxylase. On the other hand, L-1-phosphatidylglycerol-phosphate gets transformed into an L-1-phosphatidyl-glycerol through a phosphatidylglycerophosphatase. These 2 products combine to produce a cardiolipin and an ethanolamine. The L-1 phosphatidyl-glycerol can also interact with cardiolipin synthase resulting in a glycerol and a cardiolipin.

Steps:
1. Dihydroxyacetone phosphate + Hydrogen Ion + NADPH => NADP + Glycerol 3-phosphate; enzyme: glycerol-3-phosphate dehydrogenase (aerobic); EC 1.1.1.94
2. acyl-[acp] + Glycerol 3-phosphate => a holo-[acyl-carrier protein] + LPA(i-19:0/0:0); enzyme: Glycerol-3-phosphate acyltransferase (plsB); EC 2.3.1.15
3. LPA(i-19:0/0:0) + 9,10-Methylenehexadecanoyl-CoA => Coenzyme A + PA(i-19:0/17:0cycw7)
4. Cytidine triphosphate + Hydrogen Ion + PA(i-19:0/17:0cycw7) => CDP-DG(i-19:0/17:0cycw7) + Pyrophosphate
5. CDP-DG(i-19:0/17:0cycw7) + L-Serine => Cytidine monophosphate + PS(i-19:0/17:0cycw7) + Hydrogen Ion
6. PS(i-19:0/17:0cycw7) + Hydrogen Ion => PE(i-19:0/17:0cycw7) + Carbon dioxide; enzyme: Phosphatidylserine decarboxylase proenzyme (psd)
7. LPA(i-19:0/0:0) + acyl-[acp] => a holo-[acyl-carrier protein] + PA(i-19:0/17:0cycw7); EC 2.3.1.51
8. Isononadecanoyl-CoA + Glycerol 3-phosphate => Coenzyme A + LPA(i-19:0/0:0); enzyme: Glycerol-3-phosphate acyltransferase (plsB)
9. CDP-DG(19:0/19:0) + Glycerol 3-phosphate => Cytidine monophosphate + Hydrogen Ion + PGP(19:0/19:0); EC 2.7.8.5
10. Water + PGP(19:0/19:0) => PG(19:0/19:0) + Phosphate; enzyme: phosphatidylglycerophosphatase
11. PG(19:0/19:0) + PG(i-19:0/17:0cycw7) => Glycerol + CL(i-19:0/17:0cycw7/19:0/19:0); enzyme: cardiolipin synthase (clsA); EC 2.7.8.-
12. PE(i-19:0/17:0cycw7) + PG(19:0/19:0) => Ethanolamine + CL(i-19:0/17:0cycw7/19:0/19:0)

Linked pathways:
Glycolysis and Pyruvate Dehydrogenase (SMP0000807) via Dihydroxyacetone phosphate

Proteins:
Cardiolipin synthase A (clsA, B7V5T6); acyl-[acp]; Phosphatidylserine decarboxylase proenzyme (psd, A6VD70); Glycerol-3-phosphate acyltransferase (plsB, B7V2U0)

Metabolites:
9,10-Methylenehexadecanoyl-CoA; CDP-DG(19:0/19:0); CDP-DG(i-19:0/17:0cycw7); CL(i-19:0/17:0cycw7/19:0/19:0); Carbon dioxide; Coenzyme A; Cytidine monophosphate; Cytidine triphosphate; Dihydroxyacetone phosphate; Ethanolamine; Glycerol; Glycerol 3-phosphate; Hydrogen Ion; Isononadecanoyl-CoA; L-Serine; LPA(i-19:0/0:0); NADP; NADPH; PA(i-19:0/17:0cycw7); PE(i-19:0/17:0cycw7); PG(19:0/19:0); PG(i-19:0/17:0cycw7); PGP(19:0/19:0); PS(i-19:0/17:0cycw7); Phosphate; Pyrophosphate; Water; a holo-[acyl-carrier protein]